AGORA2 Shigella flexneri K 218: Galactose metabolism
Organism: Shigella flexneri K 218
8 reactions and 9 genes.

1. galactonate dehydratase, EC 4.2.1.6
   D-Galactonate → 2-Dehydro-3-deoxy-D-galactonate + H2O  (cytosol)
   Genes: SFK218_RS24595 or SFK218_RS24600
   MetaNetX MNXR2500

2. 2-dehydro-3-deoxygalactonokinase, EC 2.7.1.58
   2-Dehydro-3-deoxy-D-galactonate + ATP → 2-Dehydro-3-deoxy-D-galactonate 6-phosphate + ADP + H+  (cytosol)
   Genes: SFK218_RS24585
   MetaNetX MNXR33792

3. 2-dehydro-3-deoxy-6-phosphogalactonate aldolase, EC 4.1.2.21
   2-Dehydro-3-deoxy-D-galactonate 6-phosphate ⇌ Glyceraldehyde 3-phosphate + Pyruvate  (cytosol)
   Genes: SFK218_RS24590
   MetaNetX MNXR55208

4. Galactokinase, EC 2.7.1.6
   ATP + D-Galactose → ADP + D-galactopyranose 1-phosphate + H+  (cytosol)
   Genes: SFK218_RS04520
   MetaNetX MNXR32659

5. Galactose-1-Phosphate Uridylyltransferase, EC 2.7.7.10, 2.7.7.64
   D-galactopyranose 1-phosphate + H+ + UTP ⇌ Diphosphate + UDP-D-galactose(2-)  (cytosol)
   Genes: SFK218_RS04515
   Rhea 14212; KEGG R00502; MetaNetX MNXR100014

6. UDPglucose 4-Epimerase, EC 5.1.3.2
   UDPglucose ⇌ UDP-D-galactose(2-)  (cytosol)
   Genes: SFK218_RS04510
   KEGG R00291; MetaNetX MNXR105057

7. UTP-Glucose-1-Phosphate Uridylyltransferase, EC 2.7.7.9
   D-Glucose 1-phosphate + H+ + UTP ⇌ Diphosphate + UDPglucose  (cytosol)
   Genes: SFK218_RS09905
   MetaNetX MNXR69105

8. Galactitol-1-phosphate dehydrogenase, EC 1.1.1.251
   Galactitol 1-phosphate + NAD+ ⇌ H+ + NADH + D-Tagatose 6-phosphate  (cytosol)
   Genes: SFK218_RS15410
   MetaNetX MNXR2713

Genes: SFK218_RS24585, SFK218_RS24590, SFK218_RS24595, SFK218_RS24600, SFK218_RS04520, SFK218_RS04515, SFK218_RS09905, SFK218_RS15410, SFK218_RS04510